Organism: Homo sapiens
Category: Metabolic

Description
A triglyceride (TG, triacylglycerol, TAG, or triacylglyceride) is an ester derived from glycerol and three fatty acids. Triglycerides are the main constituents of body fat in humans and other animals, as well as vegetable fat. They are also present in the blood to enable the bidirectional transference of adipose fat and blood glucose from the liver, and are a major component of human skin oils. (Wikipedia) De novo biosynthesis of triglycerides is also known as the phosphatidic acid pathway, and it is mainly associated with the liver and adipose tissue. All membrane-localized enzymes are coloured dark green in the image. First, dihydroxyacetone phosphate (or glycerone phosphate) from glycolysis is used by the cytosolic enzyme glycerol-3-phosphate dehydrogenase [NAD(+)] to synthesize sn-glycerol 3-phosphate. Second, the mitochondrial outer membrane enzyme glycerol-3-phosphate acyltransferase esterifies an acyl-group to the sn-1 position of sn-glycerol 3-phosphate to form 1-acyl-sn-glycerol 3-phosphate (lysophosphatidic acid or LPA). The next three steps are localized to the endoplasmic reticulum membrane. The enzyme 1-acyl-sn-glycerol-3-phosphate acyltransferase converts LPA into phosphatidic acid (1,2-diacyl-sn-glycerol 3-phosphate) by esterifying an acyl-group to the sn-2 position of the glycerol backbone. Next, magnesium-dependent phosphatidate phosphatase catalyzes the conversion of phosphatidic acid into diacylglycerol. Last, the enzyme diacylglycerol O-acyltransferase synthesizes triacylglycerol from diacylglycerol and a fatty acyl-CoA.

Reactions
1. NADH + Dihydroxyacetone phosphate + Hydrogen Ion => NAD + Glycerol 3-phosphate; enzyme: Glycerol-3-phosphate dehydrogenase [NAD(+)], cytoplasmic (GPD1)
2. Isotetracosanoyl-CoA + Glycerol 3-phosphate => Coenzyme A + LPA(i-24:0/0:0); enzyme: Glycerol-3-phosphate acyltransferase 1, mitochondrial (GPAM)
3. LPA(i-24:0/0:0) + Decanoyl-CoA => Coenzyme A + PA(i-24:0/10:0); enzyme: 1-acyl-sn-glycerol-3-phosphate acyltransferase alpha (AGPAT1)
4. Water + PA(i-24:0/10:0) => DG(i-24:0/10:0/0:0) + Phosphate; enzyme: Phosphatidate phosphatase LPIN1 (LPIN1)
5. DG(i-24:0/10:0/0:0) + Tridecanoyl-CoA => Coenzyme A + TG(i-24:0/10:0/13:0); enzyme: Diacylglycerol O-acyltransferase 1 (DGAT1)

Linked pathways
Glycolysis via Dihydroxyacetone phosphate

Proteins
Glycerol-3-phosphate acyltransferase 1, mitochondrial (GPAM, Q9HCL2); Glycerol-3-phosphate dehydrogenase [NAD(+)], cytoplasmic (GPD1, P21695); 1-acyl-sn-glycerol-3-phosphate acyltransferase alpha (AGPAT1, Q99943); Diacylglycerol O-acyltransferase 1 (DGAT1, O75907); Phosphatidate phosphatase LPIN1 (LPIN1, Q14693)

Metabolites
Coenzyme A; DG(i-24:0/10:0/0:0); Decanoyl-CoA; Dihydroxyacetone phosphate; Glycerol 3-phosphate; Hydrogen Ion; Isotetracosanoyl-CoA; LPA(i-24:0/0:0); NAD; NADH; PA(i-24:0/10:0); Phosphate; TG(i-24:0/10:0/13:0); Tridecanoyl-CoA; Water

References
PMID 18238778, PMID 21873652, PMID 16214399, PMID 8944226, PMID 24549054, PMID 7772607, PMID 14702039, PMID 17974005

Pathway: De Novo Triacylglycerol Biosynthesis TG(i-24:0/10:0/13:0) (SMP0042452, PW043356)